One subsystem of SRR9220801.asm1 (Gibbons-Lab/2021_microbiome_course_data), a genome-scale metabolic model of an organism or community that the file does not name: 11 reactions and 10 genes.
The model file names no subsystems; reactions are grouped by the subsystem or pathway that their identifiers have in BiGG, VMH, KEGG or MetaCyc, so a group may be only a fragment of its pathway.

1. DGTP:pyruvate 2-O-phosphotransferase, cytosol, EC 2.7.1.40
   DGDP + H+ + Phosphoenolpyruvate → DGTP + Pyruvate  (cytosol)
   Genes: k141_154_20 or k141_214_41

2. Allantoin transport in via proton symport
   Allantoin [extracellular space] + H+ [extracellular space] → Allantoin [cytosol] + H+ [cytosol]
   Genes: k141_287_4

3. ANTDR
   ATP + Reduced FMN → DATP + FMN C17H19N4O9P + H2O  (cytosol)
   Genes: k141_246_13

4. Deoxyguanosine kinase, EC 2.7.1.113, 2.7.1.145, 2.7.1.74
   ATP + Deoxyguanosine → ADP + DGMP + H+  (cytosol)
   Genes: k141_319_45

5. GDPDPKE
   ATP + GTP + 6 H+ → AMP + PppGpp  (cytosol)
   Genes: k141_319_47

6. GDTPR
   H2O + PppGpp → 8 H+ + Phosphate + Guanosine 3',5'-bis(diphosphate)  (cytosol)
   Genes: k141_138_45

7. PPGPPDPE
   H2O + PppGpp → GTP + 7 H+ + Diphosphate  (cytosol)
   Genes: k141_319_47

8. Ribosylpyrimidine nucleosidase, EC 3.2.2.1, 3.2.2.8
   Guanosine + H2O → Guanine + D-Ribose  (cytosol)
   Genes: k141_218_30 or k141_226_47

9. Nucleoside diphosphate kinase  ATPIDP, EC 2.7.4.6
   ATP + IDP ⇌ ADP + ITP  (cytosol)
   Genes: k141_138_65

10. RNTR2_2
   Reduced FMN + GTP → DGTP + FMN C17H19N4O9P + H2O  (cytosol)
   Genes: k141_246_13

11. DATP:pyruvate O2-phosphotransferase Purine metabolism EC:2.7.1.40
   DADP + H+ + Phosphoenolpyruvate → DATP + Pyruvate  (cytosol)
   Genes: k141_154_20

Subsystem: Purine metabolism